ATP-driven transport in an organism or community that the file does not name
Subsystem of 709 (emmaatlls/git_repository_emma), a genome-scale metabolic model of an organism or community that the file does not name. It holds 11 reactions and 16 genes.
The model file names no subsystems; reactions are grouped by the subsystem or pathway that their identifiers have in BiGG, VMH, KEGG or MetaCyc, so a group may be only a fragment of its pathway.

1. L-arginine transport via ABC system (ARGabc), EC 3.6.3.21
   L-Arginine [extracellular space] + ATP [cytosol] + H2O [cytosol] → ADP [cytosol] + L-Arginine [cytosol] + H+ [cytosol] + Phosphate [cytosol]
   Genes: BFONLB_05475 or BFONLB_05477 or BFONLB_05676 or (BFONLB_01571 and BFONLB_01572 and BFONLB_01573)

2. L-asparagine transport via ABC system (ASNabc)
   L-Asparagine [extracellular space] + ATP [cytosol] + H2O [cytosol] → ADP [cytosol] + L-Asparagine [cytosol] + H+ [cytosol] + Phosphate [cytosol]
   Genes: BFONLB_05475 or BFONLB_05477 or BFONLB_05676

3. Glycine transport via ABC system (GLYabc)
   ATP [cytosol] + Glycine [extracellular space] + H2O [cytosol] → ADP [cytosol] + Glycine [cytosol] + H+ [cytosol] + Phosphate [cytosol]
   Genes: BFONLB_05475 or BFONLB_05477 or BFONLB_05676

4. L-lysine transport via ABC system (LYSabc), EC 3.6.3.21
   ATP [cytosol] + H2O [cytosol] + L-Lysine [extracellular space] → ADP [cytosol] + H+ [cytosol] + L-Lysine [cytosol] + Phosphate [cytosol]
   Genes: BFONLB_05475 or BFONLB_05477 or BFONLB_05676

5. NAabc
   ATP [cytosol] + H2O [cytosol] + Sodium [extracellular space] → ADP [cytosol] + H+ [cytosol] + Sodium [cytosol] + Phosphate [cytosol]
   Genes: BFONLB_04119 or BFONLB_04380

6. NO3abc
   ATP [cytosol] + H2O [cytosol] + Nitrate [extracellular space] → ADP [cytosol] + H+ [cytosol] + Nitrate [cytosol] + Phosphate [cytosol]
   Genes: BFONLB_06657 or BFONLB_06658 or (BFONLB_05126 and BFONLB_05451 and BFONLB_05453)

7. PHEabc
   ATP [cytosol] + H2O [cytosol] + L-Phenylalanine [extracellular space] → ADP [cytosol] + H+ [cytosol] + L-Phenylalanine [cytosol] + Phosphate [cytosol]
   Genes: BFONLB_05475 or BFONLB_05477 or BFONLB_05676

8. L-serine transport via ABC system (SERabc)
   ATP [cytosol] + H2O [cytosol] + L-Serine [extracellular space] → ADP [cytosol] + H+ [cytosol] + Phosphate [cytosol] + L-Serine [cytosol]
   Genes: BFONLB_05475 or BFONLB_05477 or BFONLB_05676

9. L-threonine transport via ABC system (THRabc)
   ATP [cytosol] + H2O [cytosol] + L-Threonine [extracellular space] → ADP [cytosol] + H+ [cytosol] + Phosphate [cytosol] + L-Threonine [cytosol]
   Genes: BFONLB_05475 or BFONLB_05477 or BFONLB_05676 or (BFONLB_03995 and BFONLB_03996 and BFONLB_03997)

10. TRPabc
   ATP [cytosol] + H2O [cytosol] + L-Tryptophan [extracellular space] → ADP [cytosol] + H+ [cytosol] + Phosphate [cytosol] + L-Tryptophan [cytosol]
   Genes: BFONLB_05475 or BFONLB_05477 or BFONLB_05676

11. TYRabc
   ATP [cytosol] + H2O [cytosol] + L-Tyrosine [extracellular space] → ADP [cytosol] + H+ [cytosol] + Phosphate [cytosol] + L-Tyrosine [cytosol]
   Genes: BFONLB_05475 or BFONLB_05477 or BFONLB_05676